One subsystem of The Consensus Genome-Scale Metabolic Model of Yeast (hongzhonglu/digital_cell_course), a genome-scale metabolic model of Saccharomyces cerevisiae S288C: 13 reactions and 2 genes.

reaction | equation | compartment | EC | gene rule | PMID
GDP transport | GDP [Golgi] <-> GDP [cytoplasm] | several | - | - | -
H+ diffusion | H+ [cytoplasm] <-> H+ [Golgi] | several | - | - | -
water diffusion | H2O [cytoplasm] <-> H2O [Golgi] | several | - | - | -
ceramide transport | ceramide backbone [Golgi] -> ceramide backbone [cytoplasm] | several | - | - | -
inositol phosphomannosylinositol phosphoceramide transport | inositol phosphomannosylinositol phosphoceramide backbone [Golgi] -> inositol phosphomannosylinositol phosphoceramide backbone [cytoplasm] | several | - | - | -
inositol-P-ceramide transport | inositol-P-ceramide backbone [Golgi] -> inositol-P-ceramide backbone [cytoplasm] | several | - | - | -
mannosylinositol phosphorylceramide transport | mannosylinositol phosphorylceramide backbone [Golgi] -> mannosylinositol phosphorylceramide backbone [cytoplasm] | several | - | - | -
Anion/proton exchange transporter GEF1 (CLC protein GEF1) (ClC-A) (ClC-Y1) (Voltage-gated chloride channel) [Cleaved into: GEF1 N-terminal; GEF1 C-terminal] | chloride [Golgi] <-> chloride [cytoplasm] | several | - | GEF1 [YJR040W] | -
Copper-transporting ATPase (EC 3.6.3.54) (Cu(2+)-ATPase) | ATP [cytoplasm] + H2O [cytoplasm] + Cu2(+) [cytoplasm] -> ADP [cytoplasm] + H+ [cytoplasm] + phosphate [cytoplasm] + Cu2(+) [Golgi] | several | 3.6.3.54 | CCC2 [YDR270W] | -
phosphate transport | phosphate [cytoplasm] <-> phosphate [Golgi] | several | - | - | -
UDP transport | UDP [cytoplasm] <-> UDP [Golgi] | several | - | - | -
UMP transport | UMP [cytoplasm] <-> UMP [Golgi] | several | - | - | -
UDP-N-acetyl-alpha-D-glucosamine transport | UDP-N-acetyl-alpha-D-glucosamine [cytoplasm] <-> UDP-N-acetyl-alpha-D-glucosamine [Golgi] | several | - | - | -

Subsystem: Transport [c, g]